Path2Models BMID000000142550: Arachidonic acid metabolism
Organism: Lactobacillus rhamnosus ATCC 8530
2 reactions and 1 gene.
The model assigns no subsystems; reactions are grouped by the KEGG pathway of their KEGG reaction, so a group may be only a fragment of its pathway. Arrows are two-way because the pipeline did not curate directions.

1. Glutathione: 15-HPETE oxidoreductase (MNXR17089_i), EC 1.11.1.9
   15(S)-HPETE(1-) + 2 glutathione <=> glutathione disulfide(2-) + H2O + 15(S)-HETE(1-)  (intracellular)
   Genes: LRHK_883

2. Glutathione: 5-HPETE oxidoreductase (MNXR60350_i), EC 1.11.1.9
   2 glutathione + 5(S)-HPTE <=> glutathione disulfide(2-) + H2O + 5-hydroxy-6E,8Z,11Z,14Z-icosatetraenoate  (intracellular)
   Genes: LRHK_883